irreversible_cochliobolus_maize_leaf_community (niazchebuet/mazie_CH): Primary bile acid biosynthesis
Organism: an organism or community that the file does not name
64 reactions and 5 genes.
The model file names no subsystems; reactions are grouped by the subsystem or pathway that their identifiers have in BiGG, VMH, KEGG or MetaCyc, so a group may be only a fragment of its pathway.

1. 3alpha,7alpha,12alpha-trihydroxy-5beta-cholanoyl-CoA propanoyl-CoA C-acyltransferase|choloyl-CoA propanoyl-CoA C-acyltransferase
   3Alpha,7Alpha,12Alpha-Trihydroxy-5Beta-24-Oxocholestanoyl-CoA + CoA → Choloyl-CoA + Propanoyl-CoA  (compartment x)
   Genes: GRMZM2G062029

2. Propanoyl-CoA acetyl-CoA C-acyltransferase|3alpha,7alpha-dihydroxy-5beta-cholanoyl-CoA propanoyl-CoA |C-acyltransferase
   Propanoyl-CoA + Chenodeoxycholoyl-CoA → CoA + 3Alpha,7Alpha-Dihydroxy-5Beta-24-Oxocholestanoyl-CoA  (compartment x)
   Genes: GRMZM2G062029

3. 3alpha,7alpha,24-trihydroxy-5beta-cholestanoyl-CoA NAD+ oxidoreductase (rev)
   3Alpha,7Alpha-Dihydroxy-5Beta-24-Oxocholestanoyl-CoA + H+ + NADH → NAD + 3Alpha,7Alpha,24-Trihydroxy-5Beta-Cholestanoyl-CoA  (compartment x)
   Genes: GRMZM2G132903

4. 3alpha,7alpha,24-trihydroxy-5beta-cholestanoyl-CoA hydro-lyase [3alpha,7alpha-dihydroxy-5beta-cholest-24-enoyl-CoA-forming] (rev)
   3Alpha,7Alpha,24-Trihydroxy-5Beta-Cholestanoyl-CoA → 3Alpha,7Alpha-Dihydroxy-5Beta-Cholest-24-Enoyl-CoA + H2O  (compartment x)
   Genes: GRMZM2G158629

5. 3alpha,7alpha,24-trihydroxy-5beta-cholestanoyl-CoA hydro-lyase [3alpha,7alpha-dihydroxy-5beta-cholest-24-enoyl-CoA-forming] (fwd)
   3Alpha,7Alpha-Dihydroxy-5Beta-Cholest-24-Enoyl-CoA + H2O → 3Alpha,7Alpha,24-Trihydroxy-5Beta-Cholestanoyl-CoA  (compartment x)
   Genes: GRMZM2G158629

6. 3alpha,7alpha,24-trihydroxy-5beta-cholestanoyl-CoA NAD+ oxidoreductase (fwd)
   NAD + 3Alpha,7Alpha,24-Trihydroxy-5Beta-Cholestanoyl-CoA → 3Alpha,7Alpha-Dihydroxy-5Beta-24-Oxocholestanoyl-CoA + H+ + NADH  (compartment x)
   Genes: GRMZM2G132903

7. Cholesterol,NADPH oxygen oxidoreductase (7alpha-hydroxylating) (fwd)
   H+ + NADPH + Oxygen + Cholesterol → 7Alpha-Hydroxycholesterol + H2O + NADP  (mitochondrion)
   Genes: GRMZM2G140817

8. Cholesterol,NADPH oxygen oxidoreductase (7alpha-hydroxylating) (rev)
   7Alpha-Hydroxycholesterol + H2O + NADP → H+ + NADPH + Oxygen + Cholesterol  (mitochondrion)
   Genes: GRMZM2G140817

9. Cholesterol,NADPH oxygen oxidoreductase (7alpha-hydroxylating) (fwd)
   H+ + NADPH + Oxygen + Cholesterol → 7Alpha-Hydroxycholesterol + H2O + NADP  (compartment p)
   Genes: GRMZM2G140817

10. Cholesterol,NADPH oxygen oxidoreductase (7alpha-hydroxylating) (rev)
   7Alpha-Hydroxycholesterol + H2O + NADP → H+ + NADPH + Oxygen + Cholesterol  (compartment p)
   Genes: GRMZM2G140817

11. Cholesterol,NADPH oxygen oxidoreductase (7alpha-hydroxylating) (fwd)
   H+ + Oxygen + NADPH + Cholesterol → 7Alpha-Hydroxycholesterol + NADP + H2O  (compartment x)
   Genes: GRMZM2G140817

12. Cholesterol,NADPH oxygen oxidoreductase (7alpha-hydroxylating) (rev)
   7Alpha-Hydroxycholesterol + NADP + H2O → H+ + Oxygen + NADPH + Cholesterol  (compartment x)
   Genes: GRMZM2G140817

13. Cholesterol,NADPH oxygen oxidoreductase (7alpha-hydroxylating) (fwd)
   H+ + NADPH + Oxygen + Cholesterol → 7Alpha-Hydroxycholesterol + H2O + NADP  (nucleus)
   Genes: GRMZM2G140817

14. Cholesterol,NADPH oxygen oxidoreductase (7alpha-hydroxylating) (rev)
   7Alpha-Hydroxycholesterol + H2O + NADP → H+ + NADPH + Oxygen + Cholesterol  (nucleus)
   Genes: GRMZM2G140817

15. Cholesterol,NADPH oxygen oxidoreductase (7alpha-hydroxylating) (fwd)
   H+ + NADPH + Oxygen + Cholesterol → 7Alpha-Hydroxycholesterol + H2O + NADP  (q)
   Genes: GRMZM2G140817

16. Cholesterol,NADPH oxygen oxidoreductase (7alpha-hydroxylating) (rev)
   7Alpha-Hydroxycholesterol + H2O + NADP → H+ + NADPH + Oxygen + Cholesterol  (q)
   Genes: GRMZM2G140817

17. 3alpha,7alpha,24-trihydroxy-5beta-cholestanoyl-CoA hydro-lyase [3alpha,7alpha-dihydroxy-5beta-cholest-24-enoyl-CoA-forming] (fwd)
   3Alpha,7Alpha-Dihydroxy-5Beta-Cholest-24-Enoyl-CoA + H2O → 3Alpha,7Alpha,24-Trihydroxy-5Beta-Cholestanoyl-CoA  (mitochondrion)
   Genes: GRMZM2G158629

18. 3alpha,7alpha,24-trihydroxy-5beta-cholestanoyl-CoA hydro-lyase [3alpha,7alpha-dihydroxy-5beta-cholest-24-enoyl-CoA-forming] (rev)
   3Alpha,7Alpha,24-Trihydroxy-5Beta-Cholestanoyl-CoA → 3Alpha,7Alpha-Dihydroxy-5Beta-Cholest-24-Enoyl-CoA + H2O  (mitochondrion)
   Genes: GRMZM2G158629

19. 3alpha,7alpha,24-trihydroxy-5beta-cholestanoyl-CoA hydro-lyase [3alpha,7alpha-dihydroxy-5beta-cholest-24-enoyl-CoA-forming] (fwd)
   3Alpha,7Alpha-Dihydroxy-5Beta-Cholest-24-Enoyl-CoA + H2O → 3Alpha,7Alpha,24-Trihydroxy-5Beta-Cholestanoyl-CoA  (compartment p)
   Genes: GRMZM2G158629

20. 3alpha,7alpha,24-trihydroxy-5beta-cholestanoyl-CoA hydro-lyase [3alpha,7alpha-dihydroxy-5beta-cholest-24-enoyl-CoA-forming] (rev)
   3Alpha,7Alpha,24-Trihydroxy-5Beta-Cholestanoyl-CoA → 3Alpha,7Alpha-Dihydroxy-5Beta-Cholest-24-Enoyl-CoA + H2O  (compartment p)
   Genes: GRMZM2G158629

21. 3alpha,7alpha,24-trihydroxy-5beta-cholestanoyl-CoA hydro-lyase [3alpha,7alpha-dihydroxy-5beta-cholest-24-enoyl-CoA-forming] (fwd)
   3Alpha,7Alpha-Dihydroxy-5Beta-Cholest-24-Enoyl-CoA + H2O → 3Alpha,7Alpha,24-Trihydroxy-5Beta-Cholestanoyl-CoA  (nucleus)
   Genes: GRMZM2G158629

22. 3alpha,7alpha,24-trihydroxy-5beta-cholestanoyl-CoA hydro-lyase [3alpha,7alpha-dihydroxy-5beta-cholest-24-enoyl-CoA-forming] (rev)
   3Alpha,7Alpha,24-Trihydroxy-5Beta-Cholestanoyl-CoA → 3Alpha,7Alpha-Dihydroxy-5Beta-Cholest-24-Enoyl-CoA + H2O  (nucleus)
   Genes: GRMZM2G158629

23. 3alpha,7alpha,24-trihydroxy-5beta-cholestanoyl-CoA hydro-lyase [3alpha,7alpha-dihydroxy-5beta-cholest-24-enoyl-CoA-forming] (fwd)
   3Alpha,7Alpha-Dihydroxy-5Beta-Cholest-24-Enoyl-CoA + H2O → 3Alpha,7Alpha,24-Trihydroxy-5Beta-Cholestanoyl-CoA  (q)
   Genes: GRMZM2G158629

24. 3alpha,7alpha,24-trihydroxy-5beta-cholestanoyl-CoA hydro-lyase [3alpha,7alpha-dihydroxy-5beta-cholest-24-enoyl-CoA-forming] (rev)
   3Alpha,7Alpha,24-Trihydroxy-5Beta-Cholestanoyl-CoA → 3Alpha,7Alpha-Dihydroxy-5Beta-Cholest-24-Enoyl-CoA + H2O  (q)
   Genes: GRMZM2G158629

25. 7alpha-Hydroxy-5beta-cholestan-3-one NADP+ delta4-oxidoreductase (fwd)
   7Alpha-Hydroxy-5Beta-Cholestan-3-One + NADP → 7Alpha-Hydroxycholest-4-En-3-One + H+ + NADPH  (mitochondrion)
   Genes: GRMZM2G059285

26. 7alpha-Hydroxy-5beta-cholestan-3-one NADP+ delta4-oxidoreductase (rev)
   7Alpha-Hydroxycholest-4-En-3-One + H+ + NADPH → 7Alpha-Hydroxy-5Beta-Cholestan-3-One + NADP  (mitochondrion)
   Genes: GRMZM2G059285

27. 3alpha,7alpha-Dihydroxy-5beta-cholestane NAD+ oxidoreductase (B-specific) (rev)
   H+ + NADH + 7Alpha-Hydroxy-5Beta-Cholestan-3-One → 3Alpha,7Alpha-Dihydroxy-5Beta-Cholestane + NAD  (mitochondrion)
   Genes: GRMZM2G059285

28. 3alpha,7alpha-Dihydroxy-5beta-cholestane NAD+ oxidoreductase (B-specific) (fwd)
   3Alpha,7Alpha-Dihydroxy-5Beta-Cholestane + NAD → H+ + NADH + 7Alpha-Hydroxy-5Beta-Cholestan-3-One  (mitochondrion)
   Genes: GRMZM2G059285

29. 7alpha-Hydroxy-5beta-cholestan-3-one NADP+ delta4-oxidoreductase (fwd)
   7Alpha-Hydroxy-5Beta-Cholestan-3-One + NADP → 7Alpha-Hydroxycholest-4-En-3-One + H+ + NADPH  (compartment p)
   Genes: GRMZM2G059285

30. 7alpha-Hydroxy-5beta-cholestan-3-one NADP+ delta4-oxidoreductase (rev)
   7Alpha-Hydroxycholest-4-En-3-One + H+ + NADPH → 7Alpha-Hydroxy-5Beta-Cholestan-3-One + NADP  (compartment p)
   Genes: GRMZM2G059285

31. 3alpha,7alpha-Dihydroxy-5beta-cholestane NAD+ oxidoreductase (B-specific) (rev)
   H+ + NADH + 7Alpha-Hydroxy-5Beta-Cholestan-3-One → 3Alpha,7Alpha-Dihydroxy-5Beta-Cholestane + NAD  (compartment p)
   Genes: GRMZM2G059285

32. 3alpha,7alpha-Dihydroxy-5beta-cholestane NAD+ oxidoreductase (B-specific) (fwd)
   3Alpha,7Alpha-Dihydroxy-5Beta-Cholestane + NAD → H+ + NADH + 7Alpha-Hydroxy-5Beta-Cholestan-3-One  (compartment p)
   Genes: GRMZM2G059285

33. 7alpha-Hydroxy-5beta-cholestan-3-one NADP+ delta4-oxidoreductase (fwd)
   7Alpha-Hydroxy-5Beta-Cholestan-3-One + NADP → 7Alpha-Hydroxycholest-4-En-3-One + H+ + NADPH  (compartment x)
   Genes: GRMZM2G059285

34. 7alpha-Hydroxy-5beta-cholestan-3-one NADP+ delta4-oxidoreductase (rev)
   7Alpha-Hydroxycholest-4-En-3-One + H+ + NADPH → 7Alpha-Hydroxy-5Beta-Cholestan-3-One + NADP  (compartment x)
   Genes: GRMZM2G059285

35. 3alpha,7alpha-Dihydroxy-5beta-cholestane NAD+ oxidoreductase (B-specific) (rev)
   H+ + NADH + 7Alpha-Hydroxy-5Beta-Cholestan-3-One → 3Alpha,7Alpha-Dihydroxy-5Beta-Cholestane + NAD  (compartment x)
   Genes: GRMZM2G059285

36. 3alpha,7alpha-Dihydroxy-5beta-cholestane NAD+ oxidoreductase (B-specific) (fwd)
   3Alpha,7Alpha-Dihydroxy-5Beta-Cholestane + NAD → H+ + NADH + 7Alpha-Hydroxy-5Beta-Cholestan-3-One  (compartment x)
   Genes: GRMZM2G059285

37. 7alpha-Hydroxy-5beta-cholestan-3-one NADP+ delta4-oxidoreductase (fwd)
   7Alpha-Hydroxy-5Beta-Cholestan-3-One + NADP → 7Alpha-Hydroxycholest-4-En-3-One + H+ + NADPH  (nucleus)
   Genes: GRMZM2G059285

38. 7alpha-Hydroxy-5beta-cholestan-3-one NADP+ delta4-oxidoreductase (rev)
   7Alpha-Hydroxycholest-4-En-3-One + H+ + NADPH → 7Alpha-Hydroxy-5Beta-Cholestan-3-One + NADP  (nucleus)
   Genes: GRMZM2G059285

39. 3alpha,7alpha-Dihydroxy-5beta-cholestane NAD+ oxidoreductase (B-specific) (rev)
   H+ + NADH + 7Alpha-Hydroxy-5Beta-Cholestan-3-One → 3Alpha,7Alpha-Dihydroxy-5Beta-Cholestane + NAD  (nucleus)
   Genes: GRMZM2G059285

40. 3alpha,7alpha-Dihydroxy-5beta-cholestane NAD+ oxidoreductase (B-specific) (fwd)
   3Alpha,7Alpha-Dihydroxy-5Beta-Cholestane + NAD → H+ + NADH + 7Alpha-Hydroxy-5Beta-Cholestan-3-One  (nucleus)
   Genes: GRMZM2G059285

41. 7alpha-Hydroxy-5beta-cholestan-3-one NADP+ delta4-oxidoreductase (fwd)
   7Alpha-Hydroxy-5Beta-Cholestan-3-One + NADP → 7Alpha-Hydroxycholest-4-En-3-One + H+ + NADPH  (q)
   Genes: GRMZM2G059285

42. 7alpha-Hydroxy-5beta-cholestan-3-one NADP+ delta4-oxidoreductase (rev)
   7Alpha-Hydroxycholest-4-En-3-One + H+ + NADPH → 7Alpha-Hydroxy-5Beta-Cholestan-3-One + NADP  (q)
   Genes: GRMZM2G059285

43. 3alpha,7alpha-Dihydroxy-5beta-cholestane NAD+ oxidoreductase (B-specific) (rev)
   NADH + H+ + 7Alpha-Hydroxy-5Beta-Cholestan-3-One → 3Alpha,7Alpha-Dihydroxy-5Beta-Cholestane + NAD  (q)
   Genes: GRMZM2G059285

44. 3alpha,7alpha-Dihydroxy-5beta-cholestane NAD+ oxidoreductase (B-specific) (fwd)
   3Alpha,7Alpha-Dihydroxy-5Beta-Cholestane + NAD → NADH + H+ + 7Alpha-Hydroxy-5Beta-Cholestan-3-One  (q)
   Genes: GRMZM2G059285

45. 7alpha,12alpha-Dihydroxy-5beta-cholestan-3-one NADP+ delta4-oxidoreductase (fwd)
   7Alpha,12Alpha-Dihydroxy-5Beta-Cholestan-3-One + NADP → 4-Cholesten-7Alpha,12Alpha-Diol-3-One + H+ + NADPH  (mitochondrion)
   Genes: GRMZM2G059285

46. 7alpha,12alpha-Dihydroxy-5beta-cholestan-3-one NADP+ delta4-oxidoreductase (rev)
   4-Cholesten-7Alpha,12Alpha-Diol-3-One + H+ + NADPH → 7Alpha,12Alpha-Dihydroxy-5Beta-Cholestan-3-One + NADP  (mitochondrion)
   Genes: GRMZM2G059285

47. 3alpha,7alpha,12alpha-Trihydroxy-5beta-cholestane NAD+ oxidoreductase (B-specific) (rev)
   H+ + NADH + 7Alpha,12Alpha-Dihydroxy-5Beta-Cholestan-3-One → 3Alpha,7Alpha,12Alpha-Trihydroxy-5Beta-Cholestane + NAD  (mitochondrion)
   Genes: GRMZM2G059285

48. 3alpha,7alpha,12alpha-Trihydroxy-5beta-cholestane NAD+ oxidoreductase (B-specific) (fwd)
   3Alpha,7Alpha,12Alpha-Trihydroxy-5Beta-Cholestane + NAD → H+ + NADH + 7Alpha,12Alpha-Dihydroxy-5Beta-Cholestan-3-One  (mitochondrion)
   Genes: GRMZM2G059285

49. 7alpha,12alpha-Dihydroxy-5beta-cholestan-3-one NADP+ delta4-oxidoreductase (fwd)
   7Alpha,12Alpha-Dihydroxy-5Beta-Cholestan-3-One + NADP → 4-Cholesten-7Alpha,12Alpha-Diol-3-One + H+ + NADPH  (compartment p)
   Genes: GRMZM2G059285

50. 7alpha,12alpha-Dihydroxy-5beta-cholestan-3-one NADP+ delta4-oxidoreductase (rev)
   4-Cholesten-7Alpha,12Alpha-Diol-3-One + H+ + NADPH → 7Alpha,12Alpha-Dihydroxy-5Beta-Cholestan-3-One + NADP  (compartment p)
   Genes: GRMZM2G059285

51. 3alpha,7alpha,12alpha-Trihydroxy-5beta-cholestane NAD+ oxidoreductase (B-specific) (rev)
   H+ + NADH + 7Alpha,12Alpha-Dihydroxy-5Beta-Cholestan-3-One → 3Alpha,7Alpha,12Alpha-Trihydroxy-5Beta-Cholestane + NAD  (compartment p)
   Genes: GRMZM2G059285

52. 3alpha,7alpha,12alpha-Trihydroxy-5beta-cholestane NAD+ oxidoreductase (B-specific) (fwd)
   3Alpha,7Alpha,12Alpha-Trihydroxy-5Beta-Cholestane + NAD → H+ + NADH + 7Alpha,12Alpha-Dihydroxy-5Beta-Cholestan-3-One  (compartment p)
   Genes: GRMZM2G059285

53. 7alpha,12alpha-Dihydroxy-5beta-cholestan-3-one NADP+ delta4-oxidoreductase (fwd)
   7Alpha,12Alpha-Dihydroxy-5Beta-Cholestan-3-One + NADP → 4-Cholesten-7Alpha,12Alpha-Diol-3-One + H+ + NADPH  (compartment x)
   Genes: GRMZM2G059285

54. 7alpha,12alpha-Dihydroxy-5beta-cholestan-3-one NADP+ delta4-oxidoreductase (rev)
   4-Cholesten-7Alpha,12Alpha-Diol-3-One + H+ + NADPH → 7Alpha,12Alpha-Dihydroxy-5Beta-Cholestan-3-One + NADP  (compartment x)
   Genes: GRMZM2G059285

55. 3alpha,7alpha,12alpha-Trihydroxy-5beta-cholestane NAD+ oxidoreductase (B-specific) (rev)
   H+ + NADH + 7Alpha,12Alpha-Dihydroxy-5Beta-Cholestan-3-One → 3Alpha,7Alpha,12Alpha-Trihydroxy-5Beta-Cholestane + NAD  (compartment x)
   Genes: GRMZM2G059285

56. 3alpha,7alpha,12alpha-Trihydroxy-5beta-cholestane NAD+ oxidoreductase (B-specific) (fwd)
   3Alpha,7Alpha,12Alpha-Trihydroxy-5Beta-Cholestane + NAD → H+ + NADH + 7Alpha,12Alpha-Dihydroxy-5Beta-Cholestan-3-One  (compartment x)
   Genes: GRMZM2G059285

57. 7alpha,12alpha-Dihydroxy-5beta-cholestan-3-one NADP+ delta4-oxidoreductase (fwd)
   7Alpha,12Alpha-Dihydroxy-5Beta-Cholestan-3-One + NADP → 4-Cholesten-7Alpha,12Alpha-Diol-3-One + H+ + NADPH  (nucleus)
   Genes: GRMZM2G059285

58. 7alpha,12alpha-Dihydroxy-5beta-cholestan-3-one NADP+ delta4-oxidoreductase (rev)
   4-Cholesten-7Alpha,12Alpha-Diol-3-One + H+ + NADPH → 7Alpha,12Alpha-Dihydroxy-5Beta-Cholestan-3-One + NADP  (nucleus)
   Genes: GRMZM2G059285

59. 3alpha,7alpha,12alpha-Trihydroxy-5beta-cholestane NAD+ oxidoreductase (B-specific) (rev)
   H+ + NADH + 7Alpha,12Alpha-Dihydroxy-5Beta-Cholestan-3-One → 3Alpha,7Alpha,12Alpha-Trihydroxy-5Beta-Cholestane + NAD  (nucleus)
   Genes: GRMZM2G059285

60. 3alpha,7alpha,12alpha-Trihydroxy-5beta-cholestane NAD+ oxidoreductase (B-specific) (fwd)
   3Alpha,7Alpha,12Alpha-Trihydroxy-5Beta-Cholestane + NAD → H+ + NADH + 7Alpha,12Alpha-Dihydroxy-5Beta-Cholestan-3-One  (nucleus)
   Genes: GRMZM2G059285

61. 7alpha,12alpha-Dihydroxy-5beta-cholestan-3-one NADP+ delta4-oxidoreductase (fwd)
   7Alpha,12Alpha-Dihydroxy-5Beta-Cholestan-3-One + NADP → 4-Cholesten-7Alpha,12Alpha-Diol-3-One + H+ + NADPH  (q)
   Genes: GRMZM2G059285

62. 7alpha,12alpha-Dihydroxy-5beta-cholestan-3-one NADP+ delta4-oxidoreductase (rev)
   4-Cholesten-7Alpha,12Alpha-Diol-3-One + H+ + NADPH → 7Alpha,12Alpha-Dihydroxy-5Beta-Cholestan-3-One + NADP  (q)
   Genes: GRMZM2G059285

63. 3alpha,7alpha,12alpha-Trihydroxy-5beta-cholestane NAD+ oxidoreductase (B-specific) (rev)
   NADH + H+ + 7Alpha,12Alpha-Dihydroxy-5Beta-Cholestan-3-One → 3Alpha,7Alpha,12Alpha-Trihydroxy-5Beta-Cholestane + NAD  (q)
   Genes: GRMZM2G059285

64. 3alpha,7alpha,12alpha-Trihydroxy-5beta-cholestane NAD+ oxidoreductase (B-specific) (fwd)
   3Alpha,7Alpha,12Alpha-Trihydroxy-5Beta-Cholestane + NAD → NADH + H+ + 7Alpha,12Alpha-Dihydroxy-5Beta-Cholestan-3-One  (q)
   Genes: GRMZM2G059285